Cysteine and methionine metabolism - Pseudomonas sp. NBB
KEGG pathway psnd00270
Organism: Pseudomonas sp. NBB (Prokaryotes > Bacteria > other Gammaproteobacteria > Pseudomonas)
Genes are placed on KEGG's reference pathway by orthology. The organism may not use every step.
Only part of this genome's gene assignments is listed here.
Class: Metabolism > Amino acid metabolism

Methionine degradation (module M00035, partly present)
(1) L-Methionine => S-Adenosyl-L-methionine. Orthophosphate + Diphosphate + S-Adenosyl-L-methionine <=> ATP + L-Methionine + H2O (R00177, EC 2.5.1.6). Catalysed by S-adenosylmethionine synthetase: metK (NY023_25220).
(2) S-Adenosyl-L-methionine => S-Adenosyl-L-homocysteine. Reaction R04858.
(3) S-Adenosyl-L-homocysteine => L-Homocysteine. S-Adenosyl-L-homocysteine + H2O <=> Adenosine + L-Homocysteine (R00192, EC 3.13.2.1). Catalysed by adenosylhomocysteinase: ahcY (NY023_25265).
(4) L-Serine + L-Homocysteine => L-Cystathionine. Reaction R01290.

Further reactions
* S-Methyl-5-thio-D-ribose 1-phosphate <=> S-Methyl-5-thio-D-ribulose 1-phosphate (R04420, EC 5.3.1.23). Catalysed by methylthioribose-1-phosphate isomerase: mtnA (NY023_07275).
* 4-Phospho-L-aspartate => L-Aspartate 4-semialdehyde. L-Aspartate 4-semialdehyde + Orthophosphate + NADP+ <=> 4-Phospho-L-aspartate + NADPH + H+ (R02291, EC 1.2.1.11). Catalysed by aspartate-semialdehyde dehydrogenase: asd (NY023_08225).
* L-Homocysteine => L-Methionine. 5-Methyltetrahydropteroyltri-L-glutamate + L-Homocysteine <=> Tetrahydropteroyltri-L-glutamate + L-Methionine (R04405, EC 2.1.1.14). Catalysed by 5-methyltetrahydropteroyltriglutamate--homocysteine methyltransferase: metE (NY023_23420).
* O-Acetyl-L-serine + Hydrogen sulfide => L-Cysteine. O-Acetyl-L-serine + Hydrogen sulfide <=> L-Cysteine + Acetate (R00897, EC 2.5.1.47). Catalysed by cysteine synthase: cysK (NY023_20620).
* (S)-2-Aminobutanoate => gamma-L-Glutamyl-L-2-aminobutyrate. ATP + L-Glutamate + (S)-2-Aminobutanoate <=> ADP + Orthophosphate + gamma-L-Glutamyl-L-2-aminobutyrate (R10993, EC 6.3.2.2). Catalysed by glutamate---cysteine ligase: gshA (NY023_01165).
* L-Cysteine <=> D-Cysteine (R00903, EC 5.1.1.10). Catalysed by amino-acid racemase: alr (NY023_16670).
* O-Phospho-L-serine <=> 3-Phosphonooxypyruvate. O-Phospho-L-serine + 2-Oxoglutarate <=> 3-Phosphonooxypyruvate + L-Glutamate (R04173, EC 2.6.1.52). Catalysed by phosphoserine aminotransferase: serC (NY023_07285).
* O-Phospho-L-serine => L-Cysteine. O-Phospho-L-serine + Hydrogen sulfide <=> L-Cysteine + Orthophosphate (R07274, EC 2.5.1.47). Catalysed by cysteine synthase: cysK.
* O-Acetyl-L-serine => S-Sulfo-L-cysteine. O-Acetyl-L-serine + Thiosulfate <=> S-Sulfo-L-cysteine + Acetate (R03132, EC 2.5.1.144). Catalysed by S-sulfo-L-cysteine synthase (O-acetyl-L-serine-dependent): cysM (NY023_06745).
